I48 (AGStecher/OMM12-Resource): guanosine ribonucleotides de novo biosynthesis
Organism: Bacteroides caecimuris
19 reactions and 3 genes.

1. ATP:2'-deoxy-5-hydroxymethylcytidine-5'-diphosphate phosphotransferase, EC 2.7.4.6
   ATP + 2'-Deoxy-5-hydroxymethylcytidine-5'-diphosphate <-> ADP + 2'-Deoxy-5-hydroxymethylcytidine-5'-triphosphate  (cytosol)
   KEGG R00139; MetaNetX MNXR106405

2. ATP:UDP phosphotransferase, EC 2.7.4.6
   ATP + UDP <-> ADP + UTP  (cytosol)
   KEGG R00156; MetaNetX MNXR101935

3. ATP:GDP phosphotransferase, EC 2.7.4.6
   ATP + GDP <-> ADP + GTP  (cytosol)
   KEGG R00330; MetaNetX MNXR96119

4. ATP:nucleoside-diphosphate phosphotransferase, EC 2.7.4.6
   ATP + NDP <-> ADP + NTP  (cytosol)
   KEGG R00331; MetaNetX MNXR106478

5. ATP:CDP phosphotransferase, EC 2.7.4.6
   ATP + CDP <-> ADP + CTP  (cytosol)
   KEGG R00570; MetaNetX MNXR101936

6. ATP:IDP phosphotransferase, EC 2.7.4.6
   ATP + IDP <-> ADP + ITP  (cytosol)
   KEGG R00722; MetaNetX MNXR101941

7. IMP:NAD+ oxidoreductase, EC 1.1.1.205, 1.2.1.14
   H2O + NAD + IMP <-> H+ + NADH + XMP  (cytosol)
   Genes: QQR18802_1
   KEGG R01130; MetaNetX MNXR100830

8. Xanthosine-5'-phosphate:ammonia ligase (AMP-forming), EC 6.3.5.2, 6.3.4.1
   ATP + NH3 + XMP -> 3 H+ + AMP + PPi + GMP  (cytosol)
   Genes: QQR18531_1
   KEGG R01230; MetaNetX MNXR100383

9. ATP:GMP phosphotransferase, EC 2.7.4.8
   H+ + ATP + GMP <-> ADP + GDP  (cytosol)
   Genes: QQR16719_1
   KEGG R00332; MetaNetX MNXR100144

10. Xanthosine-5'-phosphate:L-glutamine amido-ligase (AMP-forming), EC 6.3.5.2, 6.3.4.1
   H2O + ATP + L-Glutamine + XMP -> 3 H+ + L-Glutamate + AMP + PPi + GMP  (cytosol)
   Genes: QQR18531_1
   KEGG R01231; MetaNetX MNXR100384

11. ATP:dADP phosphotransferase, EC 2.7.4.6
   ATP + dADP <-> ADP + dATP  (cytosol)
   KEGG R01137; MetaNetX MNXR101940

12. ATP:(d)GMP phosphotransferase, EC 2.7.4.8
   H+ + ATP + dGMP <-> ADP + dGDP  (cytosol)
   Genes: QQR16719_1
   KEGG R02090; MetaNetX MNXR97320

13. ATP:dGDP phosphotransferase, EC 2.7.4.6
   ATP + dGDP <-> ADP + dGTP  (cytosol)
   KEGG R01857; MetaNetX MNXR96118

14. ATP:dTDP phosphotransferase, EC 2.7.4.6
   ATP + dTDP <-> ADP + TTP  (cytosol)
   KEGG R02093; MetaNetX MNXR101937

15. ATP:dCDP phosphotransferase, EC 2.7.4.6
   ATP + dCDP <-> ADP + dCTP  (cytosol)
   KEGG R02326; MetaNetX MNXR101939

16. ATP:dUDP phosphotransferase, EC 2.7.4.6
   ATP + dUDP <-> ADP + dUTP  (cytosol)
   KEGG R02331; MetaNetX MNXR101938

17. ATP:dIDP phosphotransferase, EC 2.7.4.6
   ATP + dIDP <-> ADP + dITP  (cytosol)
   KEGG R03530; MetaNetX MNXR101934

18. 6-thioinosine 5'-monophosphate:NAD+ oxidoreductase, EC 1.1.1.205, 1.2.1.14
   H2O + NAD + 6-Thioinosine 5'-monophosphate <-> H+ + NADH + 6-Thioxanthine 5'-monophosphate  (cytosol)
   Genes: QQR18802_1
   KEGG R08240; MetaNetX MNXR95106

19. 6-thioxanthine 5'-monophosphate:L-glutamine amido-ligase (AMP-forming), EC 6.3.5.2, 6.3.4.1
   H2O + ATP + L-Glutamine + 6-Thioxanthine 5'-monophosphate -> 3 H+ + L-Glutamate + AMP + PPi + 6-Thioguanosine monophosphate  (cytosol)
   Genes: QQR18531_1
   KEGG R08244; MetaNetX MNXR95107